Cardiolipin Biosynthesis CL(18:2(9Z,12Z)/18:2(9Z,12Z)/18:2(9Z,12Z)/16:1(9Z)) (SMP0029401, PW030278)

Organism: Homo sapiens
Category: Metabolite Pathway / Metabolic

Description
Cardiolipin (CL) is an important component of the inner mitochondrial membrane where it constitutes about 20% of the total lipid composition. It is essential for the optimal function of numerous enzymes that are involved in mitochondrial energy metabolism. (Wikipedia) Cardiolipin biosynthesis occurs mainly in the mitochondria, but there also exists an alternative synthesis route for CDP-diacylglycerol that takes place in the endoplasmic reticulum. This second route may supplement this pathway. All membrane-localized enzymes are coloured dark green in the image. First, dihydroxyacetone phosphate (or glycerone phosphate) from glycolysis is used by the cytosolic enzyme glycerol-3-phosphate dehydrogenase [NAD(+)] to synthesize sn-glycerol 3-phosphate. Second, the mitochondrial outer membrane enzyme glycerol-3-phosphate acyltransferase esterifies an acyl-group to the sn-1 position of sn-glycerol 3-phosphate to form 1-acyl-sn-glycerol 3-phosphate (lysophosphatidic acid or LPA). Third, the enzyme 1-acyl-sn-glycerol-3-phosphate acyltransferase converts LPA into phosphatidic acid (PA or 1,2-diacyl-sn-glycerol 3-phosphate) by esterifying an acyl-group to the sn-2 position of the glycerol backbone. PA is then transferred to the inner mitochondrial membrane to continue cardiolipin synthesis. Fourth, magnesium-dependent phosphatidate cytidylyltransferase catalyzes the conversion of PA into CDP-diacylglycerol. Fifth, CDP-diacylglycerol--glycerol-3-phosphate 3-phosphatidyltransferase synthesizes phosphatidylglycerophosphate (PGP). Sixth, phosphatidylglycerophosphatase and protein-tyrosine phosphatase dephosphorylates PGP to form phosphatidylglycerol (PG). Last, cardiolipin synthase catalyzes the synthesis of cardiolipin by transferring a phosphatidyl group from a second CDP-diacylglycerol to PG. It requires a divalent metal cation cofactor.

Reactions
1. NADH + Dihydroxyacetone phosphate + Hydrogen Ion => NAD + Glycerol 3-phosphate; enzyme: Glycerol-3-phosphate dehydrogenase [NAD(+)], cytoplasmic (GPD1)
2. Linoleoyl-CoA + Glycerol 3-phosphate => Coenzyme A + LPA(18:2(9Z,12Z)/0:0); enzyme: Glycerol-3-phosphate acyltransferase 1, mitochondrial (GPAM)
3. Linoleoyl-CoA + LPA(18:2(9Z,12Z)/0:0) => Coenzyme A + PA(18:2(9Z,12Z)/18:2(9Z,12Z)); enzyme: 1-acyl-sn-glycerol-3-phosphate acyltransferase epsilon (AGPAT5)
4. Cytidine triphosphate + PA(18:2(9Z,12Z)/18:2(9Z,12Z)) => CDP-DG(18:2(9Z,12Z)/18:2(9Z,12Z)) + Pyrophosphate; enzyme: Phosphatidate cytidylyltransferase 2 (CDS2); EC 2.7.7.41
5. CDP-DG(18:2(9Z,12Z)/18:2(9Z,12Z)) + Glycerol 3-phosphate => Cytidine monophosphate + PGP(18:2(9Z,12Z)/18:2(9Z,12Z)); enzyme: CDP-diacylglycerol--glycerol-3-phosphate 3-phosphatidyltransferase, mitochondrial (PGS1); EC 2.7.8.5
6. Water + PGP(18:2(9Z,12Z)/18:2(9Z,12Z)) => Phosphate + PG(18:2(9Z,12Z)/18:2(9Z,12Z)); enzyme: Phosphatidylglycerophosphatase and protein-tyrosine phosphatase 1 (PTPMT1)
7. CDP-DG(18:2(9Z,12Z)/16:1(9Z)) + PG(18:2(9Z,12Z)/18:2(9Z,12Z)) => Cytidine monophosphate + CL(18:2(9Z,12Z)/18:2(9Z,12Z)/18:2(9Z,12Z)/16:1(9Z)); enzyme: Cardiolipin synthase (CRLS1)

Linked pathways
Glycolysis via Dihydroxyacetone phosphate

Proteins
Phosphatidate cytidylyltransferase 2 (CDS2, O95674); Cardiolipin synthase (CRLS1, Q9UJA2); CDP-diacylglycerol--glycerol-3-phosphate 3-phosphatidyltransferase, mitochondrial (PGS1, Q32NB8); Glycerol-3-phosphate acyltransferase 1, mitochondrial (GPAM, Q9HCL2); Glycerol-3-phosphate dehydrogenase [NAD(+)], cytoplasmic (GPD1, P21695); Phosphatidylglycerophosphatase and protein-tyrosine phosphatase 1 (PTPMT1, Q8WUK0); 1-acyl-sn-glycerol-3-phosphate acyltransferase epsilon (AGPAT5, Q9NUQ2)

Metabolites
CDP-DG(18:2(9Z,12Z)/16:1(9Z)); CDP-DG(18:2(9Z,12Z)/18:2(9Z,12Z)); CL(18:2(9Z,12Z)/18:2(9Z,12Z)/18:2(9Z,12Z)/16:1(9Z)); Coenzyme A; Cytidine monophosphate; Cytidine triphosphate; Dihydroxyacetone phosphate; Glycerol 3-phosphate; Hydrogen Ion; LPA(18:2(9Z,12Z)/0:0); Linoleoyl-CoA; NAD; NADH; PA(18:2(9Z,12Z)/18:2(9Z,12Z)); PG(18:2(9Z,12Z)/18:2(9Z,12Z)); PGP(18:2(9Z,12Z)/18:2(9Z,12Z)); Phosphate; Pyrophosphate; Water

References
PMID 16678169, PMID 21173190, PMID 22409430, PMID 18238778, PMID 16460752, PMID 24549054, PMID 7772607, PMID 14702039, PMID 17974005